# Nucleotide metabolism - Neogale vison (American mink)
KEGG pathway nvs01232
Organism: Neogale vison (American mink) (Eukaryotes > Animals > Mammals > Carnivora)
Genes are placed on KEGG's reference pathway by orthology. The organism may not use every step.
Class: Pathway map

Deoxyribonucleotide biosynthesis, ADP/GDP/CDP/UDP => dATP/dGTP/dCTP/dUTP (module M00053, complete in this genome)
1) ADP => dADP. dADP + Thioredoxin disulfide + H2O <=> Thioredoxin + ADP (R02017, EC 1.17.4.1). Catalysed by ribonucleoside-diphosphate reductase subunit M1: RRM1 (122912643); ribonucleoside-diphosphate reductase subunit M2: RRM2B (122904387), RRM2 (122915318).
2) dADP <=> dATP. ATP + dADP <=> ADP + dATP (R01137, EC 2.7.4.6). Catalysed by nucleoside-diphosphate kinase: 122889504, NME3 (122895718), NME4 (122895735), 122906567, 122906568, NME6 (122909465), 122913568, 122913800, NME7 (122918462); adenylate/nucleoside-diphosphate kinase: AK9 (122903854).
3) New starting compound: GDP => dGDP. dGDP + Thioredoxin disulfide + H2O <=> GDP + Thioredoxin (R02019, EC 1.17.4.1). Catalysed by ribonucleoside-diphosphate reductase subunit M1: RRM1; ribonucleoside-diphosphate reductase subunit M2: RRM2B, RRM2.
4) dGDP <=> dGTP. ATP + dGDP <=> ADP + dGTP (R01857, EC 2.7.4.6). Catalysed by nucleoside-diphosphate kinase: 122889504, NME3, NME4, 122906567, 122906568, NME6, 122913568, 122913800, NME7; adenylate/nucleoside-diphosphate kinase: AK9.
5) New starting compound: CDP => dCDP. dCDP + Thioredoxin disulfide + H2O <=> Thioredoxin + CDP (R02024, EC 1.17.4.1). Catalysed by ribonucleoside-diphosphate reductase subunit M1: RRM1; ribonucleoside-diphosphate reductase subunit M2: RRM2B, RRM2.
6) dCDP <=> dCTP. ATP + dCDP <=> ADP + dCTP (R02326, EC 2.7.4.6). Catalysed by nucleoside-diphosphate kinase: 122889504, NME3, NME4, 122906567, 122906568, NME6, 122913568, 122913800, NME7; adenylate/nucleoside-diphosphate kinase: AK9.
7) New starting compound: UDP <=> dUDP. dUDP + Thioredoxin disulfide + H2O <=> Thioredoxin + UDP (R02018, EC 1.17.4.1). Catalysed by ribonucleoside-diphosphate reductase subunit M1: RRM1; ribonucleoside-diphosphate reductase subunit M2: RRM2B, RRM2.
8) dUDP <=> dUTP. ATP + dUDP <=> ADP + dUTP (R02331, EC 2.7.4.6). Catalysed by nucleoside-diphosphate kinase: 122889504, NME3, NME4, 122906567, 122906568, NME6, 122913568, 122913800, NME7; adenylate/nucleoside-diphosphate kinase: AK9.

Adenine ribonucleotide degradation, AMP => Urate (module M00958, complete in this genome)
1) AMP => IMP. AMP + H2O <=> IMP + Ammonia (R00181, EC 3.5.4.6). Catalysed by AMP deaminase: AMPD1 (122898803), AMPD2 (122900298), 122907444, AMPD3 (122912721).
2) IMP => Inosine. IMP + H2O <=> Inosine + Orthophosphate (R01126, EC 3.1.3.5). Catalysed by 5'-nucleotidase: NT5C1A (122899797), NT5C2 (122901075), NT5C (122905999), NT5M (122906851), NT5C1B (122915290); 5'-nucleotidase: NT5E (122904897).
3) From the substrate of step 1: AMP => Adenosine. AMP + H2O <=> Adenosine + Orthophosphate (R00183, EC 3.1.3.5). Catalysed by 5'-nucleotidase: NT5C1A, NT5C2, NT5C, NT5M, NT5C1B; 5'-nucleotidase: NT5E.
4) Adenosine => Inosine. Adenosine + H2O <=> Inosine + Ammonia (R01560, EC 3.5.4.4). Catalysed by adenosine deaminase: ADA (122916049); purine-nucleoside/S-methyl-5'-thioadenosine phosphorylase / adenosine deaminase: LACC1 (122907112); adenosine deaminase CECR1: ADA2 (122891741).
5) Inosine <=> Hypoxanthine. Inosine + Orthophosphate <=> Hypoxanthine + alpha-D-Ribose 1-phosphate (R01863, EC 2.4.2.1). Catalysed by purine-nucleoside phosphorylase: PNP (122893146); purine-nucleoside/S-methyl-5'-thioadenosine phosphorylase / adenosine deaminase: LACC1.
6) Hypoxanthine => Xanthine. Hypoxanthine + NAD+ + H2O <=> Xanthine + NADH + H+ (R01768, EC 1.17.1.4). Catalysed by xanthine dehydrogenase/oxidase: XDH (122915181). Alternatively: Hypoxanthine + Oxygen + H2O <=> Xanthine + Hydrogen peroxide (R01769, EC 1.17.3.2). Catalysed by xanthine dehydrogenase/oxidase: XDH.
7) Xanthine => Urate. Xanthine + NAD+ + H2O <=> Urate + NADH + H+ (R02103, EC 1.17.1.4). Catalysed by xanthine dehydrogenase/oxidase: XDH. Alternatively: Xanthine + H2O + Oxygen <=> Urate + Hydrogen peroxide (R02107, EC 1.17.3.2). Catalysed by xanthine dehydrogenase/oxidase: XDH.

Pyrimidine deoxyribonucleotide biosynthesis, UDP => dTTP (module M00938, complete in this genome)
1) UDP <=> dUDP. Reaction R02018 (RRM1, RRM2B, RRM2), as in step 7 of module M00053.
2) dUDP <=> dUTP. Reaction R02331 (122889504, NME3, NME4, 122906567, 122906568, NME6, 122913568, 122913800, NME7, AK9), as in step 8 of module M00053.
3) dUTP => dUMP. dUTP + H2O <=> dUMP + Diphosphate (R02100, EC 3.6.1.23). Catalysed by dUTP diphosphatase: DUT (122892892).
4) dUMP => dTMP. dUMP + 5,10-Methylenetetrahydrofolate <=> Dihydrofolate + dTMP (R02101, EC 2.1.1.45). Catalysed by thymidylate synthase: 122898868, TYMS (122903000).
5) dTMP => dTDP. ATP + dTMP <=> ADP + dTDP (R02094, EC 2.7.4.9). Catalysed by dTMP kinase: DTYMK (122902485).
6) dTDP <=> dTTP. ATP + dTDP <=> ADP + dTTP (R02093, EC 2.7.4.6). Catalysed by nucleoside-diphosphate kinase: 122889504, NME3, NME4, 122906567, 122906568, NME6, 122913568, 122913800, NME7; adenylate/nucleoside-diphosphate kinase: AK9.

Adenine ribonucleotide biosynthesis, IMP => ADP,ATP (module M00049, complete in this genome)
1) IMP => N6-(1,2-Dicarboxyethyl)-AMP. GTP + IMP + L-Aspartate <=> GDP + Orthophosphate + N6-(1,2-Dicarboxyethyl)-AMP (R01135, EC 6.3.4.4). Catalysed by adenylosuccinate synthase: ADSS1 (122893515), ADSS2 (122918528).
2) N6-(1,2-Dicarboxyethyl)-AMP => AMP. N6-(1,2-Dicarboxyethyl)-AMP <=> Fumarate + AMP (R01083, EC 4.3.2.2). Catalysed by adenylosuccinate lyase: ADSL (122891652).
3) AMP <=> ADP. ATP + AMP <=> 2 ADP (R00127, EC 2.7.4.3). Catalysed by adenylate kinase: AK7 (122893920), AK2 (122899718), AK4 (122900051), AK5 (122900106), 122909825, AK8 (122917142), AK1 (122917223); adenylate kinase: AK6 (122918830); adenylate/nucleoside-diphosphate kinase: AK9. Alternatively: Nucleoside triphosphate + AMP <=> NDP + ADP (R00333, EC 2.7.4.10). Catalysed by nucleoside-triphosphate--adenylate kinase: AK3 (122917750).
4) ADP <=> ATP. ATP + NDP <=> ADP + Nucleoside triphosphate (R00331, EC 2.7.4.6). Catalysed by nucleoside-diphosphate kinase: 122889504, NME3, NME4, 122906567, 122906568, NME6, 122913568, 122913800, NME7; adenylate/nucleoside-diphosphate kinase: AK9.

Guanine ribonucleotide biosynthesis, IMP => GDP,GTP (module M00050, complete in this genome)
1) IMP => Xanthosine 5'-phosphate. IMP + NAD+ + H2O <=> Xanthosine 5'-phosphate + NADH + H+ (R01130, EC 1.1.1.205). Catalysed by IMP dehydrogenase: IMPDH1 (122905045), IMPDH2 (122909440).
2) Xanthosine 5'-phosphate => GMP. ATP + Xanthosine 5'-phosphate + Ammonia <=> AMP + Diphosphate + GMP (R01230, EC 6.3.5.2). Catalysed by GMP synthase (glutamine-hydrolysing): GMPS (122908627). Alternatively: ATP + Xanthosine 5'-phosphate + L-Glutamine + H2O <=> AMP + Diphosphate + GMP + L-Glutamate (R01231, EC 6.3.5.2). Catalysed by GMP synthase (glutamine-hydrolysing): GMPS.
3) GMP <=> GDP. ATP + GMP <=> ADP + GDP (R00332, EC 2.7.4.8). Catalysed by guanylate kinase: GUK1 (122915116).
4) GDP <=> GTP. ATP + GDP <=> ADP + GTP (R00330, EC 2.7.4.6). Catalysed by nucleoside-diphosphate kinase: 122889504, NME3, NME4, 122906567, 122906568, NME6, 122913568, 122913800, NME7; adenylate/nucleoside-diphosphate kinase: AK9.

Pyrimidine ribonucleotide biosynthesis, UMP => UDP/UTP,CDP/CTP (module M00052, complete in this genome)
1) UMP <=> UDP. ATP + UMP <=> ADP + UDP (R00158, EC 2.7.4.14). Catalysed by UMP-CMP kinase: CMPK1 (122899946); UMP-CMP kinase 2, mitochondrial: CMPK2 (122915341).
2) UDP <=> UTP. ATP + UDP <=> ADP + UTP (R00156, EC 2.7.4.6). Catalysed by nucleoside-diphosphate kinase: 122889504, NME3, NME4, 122906567, 122906568, NME6, 122913568, 122913800, NME7; adenylate/nucleoside-diphosphate kinase: AK9.
3) UTP => CTP. ATP + UTP + Ammonia <=> ADP + Orthophosphate + CTP (R00571, EC 6.3.4.2). Catalysed by CTP synthase: CTPS2 (122896776), CTPS1 (122899824). Alternatively: ATP + UTP + L-Glutamine + H2O <=> ADP + Orthophosphate + CTP + L-Glutamate (R00573, EC 6.3.4.2). Catalysed by CTP synthase: CTPS2, CTPS1.
4) CTP <=> CDP. ATP + CDP <=> ADP + CTP (R00570, EC 2.7.4.6). Catalysed by nucleoside-diphosphate kinase: 122889504, NME3, NME4, 122906567, 122906568, NME6, 122913568, 122913800, NME7; adenylate/nucleoside-diphosphate kinase: AK9.

Guanine ribonucleotide degradation, GMP => Urate (module M00959, complete in this genome)
1) GMP => Guanosine. GMP + H2O <=> Guanosine + Orthophosphate (R01227, EC 3.1.3.5). Catalysed by 5'-nucleotidase: NT5C1A, NT5C2, NT5C, NT5M, NT5C1B; 5'-nucleotidase: NT5E.
2) Guanosine <=> Guanine. Guanosine + Orthophosphate <=> Guanine + alpha-D-Ribose 1-phosphate (R02147, EC 2.4.2.1). Catalysed by purine-nucleoside phosphorylase: PNP; purine-nucleoside/S-methyl-5'-thioadenosine phosphorylase / adenosine deaminase: LACC1.
3) Guanine => Xanthine. Guanine + H2O <=> Xanthine + Ammonia (R01676, EC 3.5.4.3). Catalysed by guanine deaminase: GDA (122917701).
4) Xanthine => Urate. Reaction R02103 (XDH), as in step 7 of module M00958. Alternatively: Reaction R02107 (XDH), as in step 7 of module M00958.

Further reactions
- ADP => AMP. ADP + H2O <=> AMP + Orthophosphate (R00122, EC 3.6.1.5). Catalysed by apyrase: ENTPD1 (122900959), ENTPD3 (122908969), ENTPD8 (122916804).
- Adenine <=> AMP. AMP + Diphosphate <=> Adenine + 5-Phospho-alpha-D-ribose 1-diphosphate (R00190, EC 2.4.2.7). Catalysed by adenine phosphoribosyltransferase: APRT (122913727).
- Hypoxanthine => IMP. IMP + Diphosphate <=> Hypoxanthine + 5-Phospho-alpha-D-ribose 1-diphosphate (R01132, EC 2.4.2.8). Catalysed by hypoxanthine phosphoribosyltransferase: HPRT1 (122896869), 122917247.
- GDP => GMP. GDP + H2O <=> GMP + Orthophosphate (R00328, EC 3.6.1.5, 3.6.1.6). Catalysed by apyrase: ENTPD1, ENTPD3, ENTPD8; ectonucleoside triphosphate diphosphohydrolase 5/6: ENTPD5 (122894427), ENTPD6 (122916430); soluble calcium-activated nucleotidase 1: CANT1 (122905925); ectonucleoside triphosphate diphosphohydrolase 4: ENTPD4 (122889764).
- GMP => IMP. IMP + Ammonia + NADP+ <=> GMP + NADPH + H+ (R01134, EC 1.7.1.7). Catalysed by GMP reductase: GMPR2 (122894266), GMPR (122912958).
- Deoxyguanosine => dGMP. ATP + Deoxyguanosine <=> ADP + dGMP (R01967, EC 2.7.1.113). Catalysed by deoxycitidine/deoxyadenosine/deoxyguanosine kinase: DCK (122889523); deoxyguanosine kinase: DGUOK (122914995).
- dGMP => Deoxyguanosine. dGMP + H2O <=> Deoxyguanosine + Orthophosphate (R01968, EC 3.1.3.5, 3.1.3.89). Catalysed by 5'-nucleotidase: NT5C1A, NT5C2, NT5C, NT5M, NT5C1B; 5'-deoxynucleotidase: HDDC2 (122906967); 5'-nucleotidase: NT5E.
- Deoxyguanosine <=> Guanine. Deoxyguanosine + Orthophosphate <=> Guanine + 2-Deoxy-D-ribose 1-phosphate (R01969, EC 2.4.2.1). Catalysed by purine-nucleoside phosphorylase: PNP.
- Guanine => GMP. GMP + Diphosphate <=> Guanine + 5-Phospho-alpha-D-ribose 1-diphosphate (R01229, EC 2.4.2.8). Catalysed by hypoxanthine phosphoribosyltransferase: HPRT1, 122917247.
- dGMP <=> dGDP. ATP + dGMP <=> ADP + dGDP (R02090, EC 2.7.4.8). Catalysed by guanylate kinase: GUK1.
- CDP => CMP. CDP + H2O <=> CMP + Orthophosphate (R00514, EC 3.6.1.5). Catalysed by apyrase: ENTPD1, ENTPD3, ENTPD8.
- UMP => Uridine. UMP + H2O <=> Uridine + Orthophosphate (R00963, EC 3.1.3.5). Catalysed by 5'-nucleotidase: NT5C1A, NT5C2, NT5C, NT5M, NT5C1B; 5'-nucleotidase: NT5E.
- Uridine => UMP. ATP + Uridine <=> ADP + UMP (R00964, EC 2.7.1.48). Catalysed by uridine kinase: UCKL1 (122915878), UCK1 (122917150), UCK2 (122918405).
- Uridine => UMP. GTP + Uridine <=> GDP + UMP (R00968, EC 2.7.1.48). Catalysed by uridine kinase: UCKL1, UCK1, UCK2.
- Uridine <=> Uracil. Uridine + Orthophosphate <=> Uracil + alpha-D-Ribose 1-phosphate (R01876, EC 2.4.2.3). Catalysed by uridine phosphorylase: UPP1 (122904656).
- CMP => Cytidine. CMP + H2O <=> Cytidine + Orthophosphate (R00511, EC 3.1.3.5, 3.1.3.91). Catalysed by 5'-nucleotidase: NT5C1A, NT5C2, NT5C, NT5M, NT5C1B; 5'-nucleotidase: NT5E; 7-methylguanosine nucleotidase: NT5C3A (122904968), NT5C3B (122906217).
- Cytidine => CMP. ATP + Cytidine <=> ADP + CMP (R00513, EC 2.7.1.48). Catalysed by uridine kinase: UCKL1, UCK1, UCK2.
- CMP <=> CDP. ATP + CMP <=> ADP + CDP (R00512, EC 2.7.4.14). Catalysed by UMP-CMP kinase: CMPK1; UMP-CMP kinase 2, mitochondrial: CMPK2.
- Cytidine => CMP. GTP + Cytidine <=> GDP + CMP (R00517, EC 2.7.1.48). Catalysed by uridine kinase: UCKL1, UCK1, UCK2.
- Cytidine => Uridine. Cytidine + H2O <=> Uridine + Ammonia (R01878, EC 3.5.4.5). Catalysed by cytidine deaminase: CDA (122899529).
- dCTP => dCMP. dCTP + H2O <=> dCMP + Diphosphate (R01668, EC 3.6.1.12). Catalysed by dCTP diphosphatase: DCTPP1 (122895755).
- dCMP => dUMP. dCMP + H2O <=> dUMP + Ammonia (R01663, EC 3.5.4.12). Catalysed by dCMP deaminase: DCTD (122890003).
- dUMP => dUDP. ATP + dUMP <=> ADP + dUDP (R02098, EC 2.7.4.9). Catalysed by dTMP kinase: DTYMK.
- dUMP => Deoxyuridine. dUMP + H2O <=> Deoxyuridine + Orthophosphate (R02102, EC 3.1.3.5, 3.1.3.89). Catalysed by 5'-nucleotidase: NT5C1A, NT5C2, NT5C, NT5M, NT5C1B; 5'-deoxynucleotidase: HDDC2; 5'-nucleotidase: NT5E.
- Deoxyuridine => dUMP. ATP + Deoxyuridine <=> ADP + dUMP (R02099, EC 2.7.1.21). Catalysed by thymidine kinase: TK1 (122905939), TK2 (122911376).
- dCMP => Deoxycytidine. dCMP + H2O <=> Deoxycytidine + Orthophosphate (R01664, EC 3.1.3.5, 3.1.3.89). Catalysed by 5'-nucleotidase: NT5C1A, NT5C2, NT5C, NT5M, NT5C1B; 5'-deoxynucleotidase: HDDC2; 5'-nucleotidase: NT5E.
- Deoxycytidine => dCMP. ATP + Deoxycytidine <=> ADP + dCMP (R01666, EC 2.7.1.74). Catalysed by deoxycitidine/deoxyadenosine/deoxyguanosine kinase: DCK.
- dCMP <=> dCDP. ATP + dCMP <=> ADP + dCDP (R01665, EC 2.7.4.14). Catalysed by UMP-CMP kinase: CMPK1; UMP-CMP kinase 2, mitochondrial: CMPK2.
- Deoxycytidine => Deoxyuridine. Deoxycytidine + H2O <=> Deoxyuridine + Ammonia (R02485, EC 3.5.4.5). Catalysed by cytidine deaminase: CDA.
- dTMP => Thymidine. dTMP + H2O <=> Thymidine + Orthophosphate (R01569, EC 3.1.3.5, 3.1.3.89). Catalysed by 5'-nucleotidase: NT5C1A, NT5C2, NT5C, NT5M, NT5C1B; 5'-deoxynucleotidase: HDDC2; 5'-nucleotidase: NT5E.
- Thymidine => dTMP. ATP + Thymidine <=> ADP + dTMP (R01567, EC 2.7.1.21). Catalysed by thymidine kinase: TK1, TK2.
- dTDP => dTMP. dTDP + H2O <=> dTMP + Orthophosphate (R02092, EC 3.6.1.5). Catalysed by apyrase: ENTPD1, ENTPD3, ENTPD8.
- dTTP => dTDP. dTTP + H2O <=> dTDP + Orthophosphate (R02095, EC 3.6.1.5). Catalysed by apyrase: ENTPD1, ENTPD3, ENTPD8.
- dTTP => dTMP. dTTP + H2O <=> dTMP + Diphosphate (R11323, EC 3.6.1.9, 3.6.1.-). Catalysed by ectonucleotide pyrophosphatase/phosphodiesterase family member 1/3: ENPP1 (122906611), ENPP3 (122906621); putative bifunctional nucleoside triphosphate pyrophosphatase / methyltransferase: ASMTL (122897565).
- Adenosine <=> AMP. ATP + Adenosine <=> ADP + AMP (R00185, EC 2.7.1.20). Catalysed by adenosine kinase: ADK (122900814).
- Adenosine <=> Adenine. Adenosine + Orthophosphate <=> Adenine + alpha-D-Ribose 1-phosphate (R01561, EC 2.4.2.1). Catalysed by purine-nucleoside phosphorylase: PNP; purine-nucleoside/S-methyl-5'-thioadenosine phosphorylase / adenosine deaminase: LACC1.
- Xanthine => Xanthosine 5'-phosphate. Xanthosine 5'-phosphate + Diphosphate <=> Xanthine + 5-Phospho-alpha-D-ribose 1-diphosphate (R02142, EC 2.4.2.8). Catalysed by hypoxanthine phosphoribosyltransferase: HPRT1, 122917247.
- Xanthosine 5'-phosphate => Xanthosine. Xanthosine 5'-phosphate + H2O <=> Xanthosine + Orthophosphate (R02719, EC 3.1.3.5). Catalysed by 5'-nucleotidase: NT5C1A, NT5C2, NT5C, NT5M, NT5C1B; 5'-nucleotidase: NT5E.
- Xanthosine <=> Xanthine. Xanthosine + Orthophosphate <=> Xanthine + alpha-D-Ribose 1-phosphate (R02297, EC 2.4.2.1). Catalysed by purine-nucleoside phosphorylase: PNP.
- ATP => ADP. ATP + H2O <=> ADP + Orthophosphate (R00086, EC 3.6.1.15, 3.6.1.5, 3.6.1.-). Catalysed by adenosinetriphosphatase: ENTPD2 (122917010); apyrase: ENTPD1, ENTPD3, ENTPD8; nucleoside-triphosphatase: NTPCR (122900593), 122900658.
- ATP => AMP. ATP + H2O <=> AMP + Diphosphate (R00087, EC 3.6.1.9). Catalysed by ectonucleotide pyrophosphatase/phosphodiesterase family member 1/3: ENPP1, ENPP3.
- GTP => GDP. GTP + H2O <=> GDP + Orthophosphate (R00335, EC 3.6.1.5). Catalysed by apyrase: ENTPD1, ENTPD3, ENTPD8.
- GTP => GMP. GTP + H2O <=> GMP + Diphosphate (R00426, EC 3.6.1.9). Catalysed by ectonucleotide pyrophosphatase/phosphodiesterase family member 1/3: ENPP1, ENPP3.
- UTP => UDP. UTP + H2O <=> UDP + Orthophosphate (R00159, EC 3.6.1.5). Catalysed by apyrase: ENTPD1, ENTPD3, ENTPD8.
- UTP => UMP. UTP + H2O <=> UMP + Diphosphate (R00662, EC 3.6.1.9, 3.6.1.-). Catalysed by ectonucleotide pyrophosphatase/phosphodiesterase family member 1/3: ENPP1, ENPP3; putative bifunctional nucleoside triphosphate pyrophosphatase / methyltransferase: ASMTL.
- CTP => CMP. CTP + H2O <=> CMP + Diphosphate (R00515, EC 3.6.1.9, 3.6.1.-). Catalysed by ectonucleotide pyrophosphatase/phosphodiesterase family member 1/3: ENPP1, ENPP3; putative bifunctional nucleoside triphosphate pyrophosphatase / methyltransferase: ASMTL.
- CTP => CDP. CTP + H2O <=> CDP + Orthophosphate (R00569, EC 3.6.1.5). Catalysed by apyrase: ENTPD1, ENTPD3, ENTPD8.
- XTP => Xanthosine 5'-phosphate. XTP + H2O <=> Xanthosine 5'-phosphate + Diphosphate (R02720, EC 3.6.1.66). Catalysed by XTP/dITP diphosphohydrolase: ITPA (122916217).
- dIDP <=> dITP. ATP + dIDP <=> ADP + dITP (R03530, EC 2.7.4.6). Catalysed by nucleoside-diphosphate kinase: 122889504, NME3, NME4, 122906567, 122906568, NME6, 122913568, 122913800, NME7; adenylate/nucleoside-diphosphate kinase: AK9.
- dITP => 2'-Deoxyinosine 5'-phosphate. dITP + H2O <=> 2'-Deoxyinosine 5'-phosphate + Diphosphate (R03531, EC 3.6.1.66). Catalysed by XTP/dITP diphosphohydrolase: ITPA.
- 2'-Deoxyinosine 5'-phosphate => Deoxyinosine. 2'-Deoxyinosine 5'-phosphate + H2O <=> Deoxyinosine + Orthophosphate (R12958, EC 3.1.3.5, 3.1.3.89). Catalysed by 5'-nucleotidase: NT5C1A, NT5C2, NT5C, NT5M, NT5C1B; 5'-deoxynucleotidase: HDDC2; 5'-nucleotidase: NT5E.
- Deoxyinosine <=> Hypoxanthine. Deoxyinosine + Orthophosphate <=> Hypoxanthine + 2-Deoxy-D-ribose 1-phosphate (R02748, EC 2.4.2.1). Catalysed by purine-nucleoside phosphorylase: PNP.
- dIDP => 2'-Deoxyinosine 5'-phosphate. dIDP + H2O <=> 2'-Deoxyinosine 5'-phosphate + Orthophosphate (R10235, EC 3.6.1.64). Catalysed by U8 snoRNA-decapping enzyme: NUDT16 (122908946).
- ITP => IDP. ITP + H2O <=> IDP + Orthophosphate (R00719, EC 3.6.1.5). Catalysed by apyrase: ENTPD1, ENTPD3, ENTPD8.
- IDP <=> ITP. ATP + IDP <=> ADP + ITP (R00722, EC 2.7.4.6). Catalysed by nucleoside-diphosphate kinase: 122889504, NME3, NME4, 122906567, 122906568, NME6, 122913568, 122913800, NME7; adenylate/nucleoside-diphosphate kinase: AK9.
- IDP => IMP. IDP + H2O <=> IMP + Orthophosphate (R00961, EC 3.6.1.5, 3.6.1.6, 3.6.1.64). Catalysed by apyrase: ENTPD1, ENTPD3, ENTPD8; ectonucleoside triphosphate diphosphohydrolase 5/6: ENTPD5, ENTPD6; soluble calcium-activated nucleotidase 1: CANT1; ectonucleoside triphosphate diphosphohydrolase 4: ENTPD4; U8 snoRNA-decapping enzyme: NUDT16.
- dAMP <=> dADP. ATP + dAMP <=> ADP + dADP (R01547, EC 2.7.4.3). Catalysed by adenylate kinase: AK7, AK2, AK4, AK5, 122909825, AK8, AK1; adenylate kinase: AK6; adenylate/nucleoside-diphosphate kinase: AK9.
- dAMP => Deoxyadenosine. dAMP + H2O <=> Deoxyadenosine + Orthophosphate (R02088, EC 3.1.3.5, 3.1.3.89). Catalysed by 5'-nucleotidase: NT5C1A, NT5C2, NT5C, NT5M, NT5C1B; 5'-deoxynucleotidase: HDDC2; 5'-nucleotidase: NT5E.
- Deoxyadenosine => dAMP. ATP + Deoxyadenosine <=> ADP + dAMP (R02089, EC 2.7.1.76). Catalysed by deoxycitidine/deoxyadenosine/deoxyguanosine kinase: DCK.
- Deoxyadenosine => Deoxyinosine. Deoxyadenosine + H2O <=> Deoxyinosine + Ammonia (R02556, EC 3.5.4.4). Catalysed by adenosine deaminase: ADA; adenosine deaminase CECR1: ADA2.
- Deoxyadenosine <=> Adenine. Deoxyadenosine + Orthophosphate <=> Adenine + 2-Deoxy-D-ribose 1-phosphate (R02557, EC 2.4.2.1). Catalysed by purine-nucleoside phosphorylase: PNP.

Modules complete in this genome
- Adenine ribonucleotide biosynthesis, IMP => ADP,ATP (M00049)
- Guanine ribonucleotide biosynthesis, IMP => GDP,GTP (M00050)
- Pyrimidine ribonucleotide biosynthesis, UMP => UDP/UTP,CDP/CTP (M00052)
- Deoxyribonucleotide biosynthesis, ADP/GDP/CDP/UDP => dATP/dGTP/dCTP/dUTP (M00053)
- Pyrimidine deoxyribonucleotide biosynthesis, UDP => dTTP (M00938)
- Guanine ribonucleotide degradation, GMP => Urate (M00959)
- Adenine ribonucleotide degradation, AMP => Urate (M00958)
